One subsystem of AGORA2 Escherichia coli 99 1775, a genome-scale metabolic model of Escherichia coli 99 1775, version 2.01: 20 reactions and 26 genes.

reaction | equation | compartment | EC | gene rule | PMID
L-aspartate oxidase | L-aspartate + H2O + O2 -> Hydrogen peroxide + Ammonium + Oxaloacetate | cytosol | 1.4.3.16 | WP_001094279.1 or BB93_RS10040 | -
L-aspartate oxidase | L-aspartate + Fumarate -> H+ + Iminoaspartate + Succinate | cytosol | 1.4.3.16 | - | -
quinolinate synthase | Dihydroxyacetone phosphate + Iminoaspartate -> 2 H2O + phosphate + quinolinate(2-) | cytosol | 4.1.99.- | 1005438.3.807.peg | -
Nicotinate-Nucleotide Diphosphorylase (Carboxylating) | 2 H+ + 5-Phospho-alpha-D-ribose 1-diphosphate + quinolinate(2-) -> CO2 + Nicotinate D-ribonucleotide + Diphosphate | cytosol | 2.4.2.19 | 1005438.3.94.peg | -
Nicotinate-Nucleotide Adenylyltransferase | ATP + H+ + Nicotinate D-ribonucleotide -> Deamino-NAD+ + Diphosphate | cytosol | 2.7.7.1, 2.7.7.18 | 1005438.3.699_4.peg | -
NAD synthase (nh3) | ATP + Deamino-NAD+ + Ammonium -> AMP + H+ + NAD+ + Diphosphate | cytosol | 6.3.1.5, 6.3.5.1 | 1005438.3.2094.peg | -
NAD Synthase (Glutamine-Hydrolysing) | ATP + Deamino-NAD+ + L-glutamine + H2O -> AMP + L-glutamate + H+ + NAD+ + Diphosphate | cytosol | 6.3.5.1 | WP_000970087.1 | -
Nicotinate-nucleotide dimethylbenzimidazole phosphoribosyltransferase | 5,6-Dimethylbenzimidazole + Nicotinate D-ribonucleotide -> N1-(5-Phospho-alpha-D-ribosyl)-5,6-dimethylbenzimidazole + H+ + Nicotinate | cytosol | 2.4.2.21 | BB93_RS12755 or WP_001689128.1 | -
NAPRTase | H+ + Nicotinate + 5-Phospho-alpha-D-ribose 1-diphosphate -> Nicotinate D-ribonucleotide + Diphosphate | cytosol | 2.4.2.11 | BB93_RS18780 or WP_001301736.1 | -
Nicotinate D-Ribonucleotide Phosphohydrolase | H2O + Nicotinate D-ribonucleotide -> Nicotinate D-ribonucleoside + phosphate | cytosol | 3.1.3.-, 3.1.3.5 | BB93_RS00665 | -
nucleotide phosphatase | H+ + Nicotinate + alpha-D-Ribose 1-phosphate <-> Nicotinate D-ribonucleoside + phosphate | cytosol | 2.4.2.1 | BB93_RS01265 or WP_000224877.1 | -
L-aspartate oxidase | L-aspartate + O2 -> Hydrogen peroxide + H+ + Iminoaspartate | cytosol | 1.4.3.16 | 1005438.3.2976.peg | -
NAD Kinase | ATP + NAD+ -> ADP + H+ + NADP+ | cytosol | 2.7.1.23 | BB93_RS09855 | -
NAD kinase (dTTP) | dTTP + NAD+ -> dTDP + H+ + NADP+ | cytosol | 2.7.1.23 | BB93_RS09855 | -
NADP phosphatase | H2O + NADP+ -> NAD+ + phosphate | cytosol | 3.1.3.-, 3.1.3.1, 3.1.3.2 | WP_001302045.1 | -
nicotinamide-nucleotide adenylyltransferase | ATP + H+ + NMN -> NAD+ + Diphosphate | cytosol | 2.7.7.1, 2.7.7.18 | BB93_RS01240 or BB93_RS20380 | -
NMN phosphatase | ADP + H+ + NMN -> ATP + N-Ribosylnicotinamide | cytosol | 3.1.3.2 | BB93_RS01240 or BB93_RS23540 | -
Purine-Nucleoside Phosphorylase | phosphate + N-Ribosylnicotinamide <-> H+ + Nicotinamide + alpha-D-Ribose 1-phosphate | cytosol | 2.4.2.-, 2.4.2.1 | BB93_RS01265 or WP_000224877.1 | -
nicotinamidase | H2O + Nicotinamide -> Nicotinate + Ammonium | cytosol | 3.5.1.19 | BB93_RS17720 | -
NAD(P) transhydrogenase (B-specific) | NAD+ + NADPH <-> NADH + NADP+ | cytosol | 1.6.1.1 | (BB93_RS03275 or WP_001120807.1) or BB93_RS14750 or (WP_000014036.1 or BB93_RS14755) | -

Subsystem: NAD metabolism